# Nitrogen cycle - Sphingomonas panacis
KEGG pathway span01310
Organism: Sphingomonas panacis (Prokaryotes > Bacteria > Alphaproteobacteria > Sphingomonas)
Projected from a reference pathway through KEGG orthologs, so not all of it need apply to this organism.
Class: Pathway map

This map is essentially the same as map00910 Nitrogen metabolism, but an emphasis here is how chemical compounds are transformed as a biogeochemical cycle and how different microorganisms are involved in specific transformation processes represented by KEGG module M numbers. They include: nitrogen fixation of converting atmospheric nitrogen to ammonia by diazotrophs, such as Rhizobium and Klebsiella, nitrification or oxidation of ammonia to nitrite and nitrate by denitrifying bacteria, such as Nitrosospira, denitrification or reduction of nitrate ultimately to molecular nitrogen by denitrifying bacteria, such as Pseudomonas, dissimilatory nitrate reduction from nitrate to ammonia by many bacteria including Enterobacteria, and annamox or anaerobic ammonium oxidation for conversion of nitrite and ammonium ion directly to molecular nitrogen by certain Planctomycetota. In the nitrogen cycle, eukaryotes are involved only in the energy-consuming assimilatory nitrate reduction. More details of organism groups responsible for each transformation step can be viewed from Taxonomy mapping.

Assimilatory nitrate reduction, nitrate => ammonia (module M00531, complete in this genome)
1) Nitrate => Nitrite. Nitrite + Acceptor + H2O <=> Nitrate + Reduced acceptor (R00798, EC 1.7.99.-). Catalysed by assimilatory nitrate reductase catalytic subunit: AWL63_07465.
2) Nitrite => Ammonia. Ammonia + 3 NAD+ + 2 H2O <=> Nitrite + 3 NADH + 3 H+ (R00787, EC 1.7.1.4). Catalysed by nitrite reductase [NAD(P)H] small subunit: AWL63_07470; nitrite reductase [NAD(P)H] large subunit: AWL63_07475. Alternatively: Ammonia + 3 NADP+ + 2 H2O <=> Nitrite + 3 NADPH + 3 H+ (R00789, EC 1.7.1.4). Catalysed by nitrite reductase [NAD(P)H] small subunit: AWL63_07470; nitrite reductase [NAD(P)H] large subunit: AWL63_07475.

Modules complete in this genome
  Assimilatory nitrate reduction, nitrate => ammonia (M00531)
